One subsystem of Pseudomonas_aeruginosa_F9670_SEED_model (liaochen1988/Source_code_for_Pseudomonas_Metabolomics_Paper), a genome-scale metabolic model of Pseudomonas aeruginosa: 105 reactions and 140 genes.
The model file names no subsystems; reactions are grouped by the subsystem or pathway that their identifiers have in BiGG, VMH, KEGG or MetaCyc, so a group may be only a fragment of its pathway.

1. Transport of dicarboxylates extracellular, EC 2.A.56.-.-
   H+ [extracellular_0] + Fumarate [extracellular_0] ⇌ H+ [cytosol_0] + Fumarate [cytosol_0]
   Genes: (fig|287.6615.peg.4583 or fig|287.6615.peg.6075) or fig|287.6615.peg.135

2. Urea transport via facilitate diffusion
   Urea [extracellular_0] ⇌ Urea [cytosol_0]
   Genes: fig|287.6615.peg.4025 or fig|287.6615.peg.1664

3. hydrogenase (ubiquinone-8: 2 protons), EC 1.18.99.1
   2 H+ [cytosol_0] + H2 [cytosol_0] + Ubiquinone-8 [cytosol_0] → 2 H+ [extracellular_0] + Ubiquinol-8 [cytosol_0]
   Genes: unknown genes and fig|287.6615.peg.1074 and unknown genes

4. Transport of succinate extracellular, EC 2.A.56.-.-
   Succinate [extracellular_0] + H+ [extracellular_0] ⇌ Succinate [cytosol_0] + H+ [cytosol_0]
   Genes: (fig|287.6615.peg.4583 or fig|287.6615.peg.6075) or fig|287.6615.peg.135

5. L-methionine R-oxide transport via ABC system
   H2O [cytosol_0] + ATP [cytosol_0] + L-methionine R-oxide [extracellular_0] → ADP [cytosol_0] + Phosphate [cytosol_0] + H+ [cytosol_0] + L-methionine R-oxide [cytosol_0]
   Genes: (fig|287.6615.peg.6434 or fig|287.6615.peg.2896) and unknown gene and (fig|287.6615.peg.1072 or fig|287.6615.peg.6435 or fig|287.6615.peg.2898)

6. Lead (Pb+2) ABC transporter
   H2O [cytosol_0] + ATP [cytosol_0] + Pb [cytosol_0] → ADP [cytosol_0] + Phosphate [cytosol_0] + H+ [cytosol_0] + Pb [extracellular_0]
   Genes: fig|287.6615.peg.4752 or fig|287.6615.peg.2627 or fig|287.6615.peg.2561 or fig|287.6615.peg.2533 or fig|287.6615.peg.1085 or fig|287.6615.peg.1337 or fig|287.6615.peg.2560 or fig|287.6615.peg.2541

7. glycine transport in/out via proton symport, EC 2.A.3.1.-
   Glycine [extracellular_0] + H+ [extracellular_0] ⇌ Glycine [cytosol_0] + H+ [cytosol_0]
   Genes: fig|287.6615.peg.243

8. phosphate ABC transporter permease protein
   PPi [cytosol_0] + H+ [cytosol_0] → PPi [extracellular_0] + H+ [extracellular_0]
   Genes: fig|287.6615.peg.6117 or (fig|287.6615.peg.498 or fig|287.6615.peg.4925)

9. salicin transport via PEP:Pyr PTS
   Phosphoenolpyruvate [cytosol_0] + Salicin [extracellular_0] ⇌ Pyruvate [cytosol_0] + Salicin-6P [cytosol_0]
   Genes: unknown genes and (fig|287.6615.peg.1473 or fig|287.6615.peg.1262) and unknown genes

10. D-glucosamine transport via PEP:Pyr PTS
   Phosphoenolpyruvate [cytosol_0] + GLUM [extracellular_0] ⇌ Pyruvate [cytosol_0] + D-Glucosamine phosphate [cytosol_0]
   Genes: (fig|287.6615.peg.1473 or fig|287.6615.peg.1262) and unknown gene

11. D-fructose transport via PEP:Pyr PTS
   Phosphoenolpyruvate [cytosol_0] + D-Fructose [extracellular_0] ⇌ Pyruvate [cytosol_0] + D-fructose-1-phosphate [cytosol_0]
   Genes: (fig|287.6615.peg.1262 or fig|287.6615.peg.1473) and fig|287.6615.peg.1473 and fig|287.6615.peg.1475 and unknown gene and fig|287.6615.peg.1475

12. mannitol transport via PEP:Pyr PTS
   Phosphoenolpyruvate [cytosol_0] + D-Mannitol [extracellular_0] ⇌ Pyruvate [cytosol_0] + D-mannitol-1-phosphate [cytosol_0]
   Genes: unknown genes and (fig|287.6615.peg.1262 or fig|287.6615.peg.1473)

13. maltose transport via PEP:Pyr PTS
   Phosphoenolpyruvate [cytosol_0] + Maltose [extracellular_0] ⇌ Pyruvate [cytosol_0] + maltose-6-phosphate [cytosol_0]
   Genes: (fig|287.6615.peg.1473 or fig|287.6615.peg.1262) and unknown genes

14. sucrose transport via PEP:Pyr PTS
   Phosphoenolpyruvate [cytosol_0] + Sucrose [extracellular_0] ⇌ Pyruvate [cytosol_0] + 6-Phosphosucrose [cytosol_0]
   Genes: (fig|287.6615.peg.1473 or fig|287.6615.peg.1262) and unknown genes

15. Galactitol transport via PEP:Pyr PTS
   Phosphoenolpyruvate [cytosol_0] + Dulcose [extracellular_0] ⇌ Pyruvate [cytosol_0] + Galactitol 1-phosphate [cytosol_0]
   Genes: unknown gene and (fig|287.6615.peg.1473 or fig|287.6615.peg.1262) and unknown genes

16. N-Acetyl-D-glucosamine transport via PEP:Pyr PTS
   Phosphoenolpyruvate [cytosol_0] + N-Acetyl-D-glucosamine [extracellular_0] ⇌ Pyruvate [cytosol_0] + N-Acetyl-D-glucosamine 6-phosphate [cytosol_0]
   Genes: fig|287.6615.peg.1261 and unknown gene and (fig|287.6615.peg.1473 or fig|287.6615.peg.1262) and fig|287.6615.peg.1261

17. arbutin transport via PEP:Pyr PTS
   Phosphoenolpyruvate [cytosol_0] + Ursin [extracellular_0] ⇌ Pyruvate [cytosol_0] + Arbutin-6P [cytosol_0]
   Genes: unknown genes and (fig|287.6615.peg.1473 or fig|287.6615.peg.1262) and unknown genes

18. D-sorbitol transport via PEP:Pyr PTS
   Phosphoenolpyruvate [cytosol_0] + Sorbitol [extracellular_0] ⇌ Pyruvate [cytosol_0] + Sorbitol 6-phosphate [cytosol_0]
   Genes: (fig|287.6615.peg.1473 or fig|287.6615.peg.1262) and unknown genes

19. D-mannose transport via PEP:Pyr PTS
   Phosphoenolpyruvate [cytosol_0] + D-Mannose [extracellular_0] ⇌ Pyruvate [cytosol_0] + D-mannose-6-phosphate [cytosol_0]
   Genes: unknown genes and (fig|287.6615.peg.1473 or fig|287.6615.peg.1262) and unknown gene

20. D glucose transport via PEP Pyr PTS
   D-Glucose [extracellular_0] + Phosphoenolpyruvate [cytosol_0] ⇌ Pyruvate [cytosol_0] + D-glucose-6-phosphate [cytosol_0]
   Genes: unknown genes and (fig|287.6615.peg.1473 or fig|287.6615.peg.1262) and unknown gene

21. trehalose transport via PEP:Pyr PTS
   Phosphoenolpyruvate [cytosol_0] + TRHL [extracellular_0] ⇌ Pyruvate [cytosol_0] + Trehalose 6-phosphate [cytosol_0]
   Genes: (fig|287.6615.peg.1262 or fig|287.6615.peg.1473) and unknown genes

22. Cadmium translocating P type ATPase, EC 3.6.3.3, 3.6.3.46, 3.A.3.-.-
   H2O [cytosol_0] + ATP [cytosol_0] + Cd2+ [cytosol_0] → ADP [cytosol_0] + Phosphate [cytosol_0] + H+ [cytosol_0] + Cd2+ [extracellular_0]
   Genes: fig|287.6615.peg.1085 or fig|287.6615.peg.1337 or fig|287.6615.peg.2627 or fig|287.6615.peg.2533 or fig|287.6615.peg.2561 or fig|287.6615.peg.4752 or fig|287.6615.peg.2541 or fig|287.6615.peg.2560

23. Cob(1)alamin transport via ABC system, EC 3.6.3.33
   H2O [cytosol_0] + ATP [cytosol_0] + Cbl [extracellular_0] → ADP [cytosol_0] + Phosphate [cytosol_0] + H+ [cytosol_0] + Cbl [cytosol_0]
   Genes: unknown genes and (fig|287.6615.peg.4169 or fig|287.6615.peg.482)

24. H2Ot5
   H2O [cytosol_0] → H2O [extracellular_0]
   Genes: unknown gene

25. Naglutamate symport
   L-Glutamate [extracellular_0] + Na+ [extracellular_0] ⇌ L-Glutamate [cytosol_0] + Na+ [cytosol_0]
   Genes: fig|287.6615.peg.1870

26. Glucose dehydrogenase (ubiquinone-8 as acceptor)
   H2O [cytosol_0] + D-Glucose [cytosol_0] + Ubiquinone-8 [extracellular_0] → H+ [cytosol_0] + GLCN [cytosol_0] + Ubiquinol-8 [extracellular_0]
   Genes: fig|287.6615.peg.4344 or fig|287.6615.peg.2962

27. glycerol-3-phosphate transport in via proton symport
   H+ [extracellular_0] + Glycerol-3-phosphate [extracellular_0] ⇌ H+ [cytosol_0] + Glycerol-3-phosphate [cytosol_0]
   Genes: fig|287.6615.peg.6147 or fig|287.6615.peg.3856

28. NAD(P) transhydrogenase, EC 1.6.1.1
   NADH [cytosol_0] + NADP [cytosol_0] + 2 H+ [extracellular_0] ⇌ NAD [cytosol_0] + NADPH [cytosol_0] + 2 H+ [cytosol_0]
   Genes: (fig|287.6615.peg.218 and unknown gene) or fig|287.6615.peg.2055

29. transport of (r)-3-hydroxybutanoate [extraorganism-cytosol](passive)
   (R)-3-Hydroxybutanoate [extracellular_0] ⇌ (R)-3-Hydroxybutanoate [cytosol_0]
   Genes: fig|287.6615.peg.3383

30. Ammonia transport via diffusion
   NH3 [extracellular_0] ⇌ NH3 [cytosol_0]
   Genes: fig|287.6615.peg.6204 or fig|287.6615.peg.2004

31. arginine/ornithine antiporter
   L-Arginine [extracellular_0] + Ornithine [cytosol_0] ⇌ L-Arginine [cytosol_0] + Ornithine [extracellular_0]
   Genes: fig|287.6615.peg.6079

32. ARGt2
   L-Arginine [extracellular_0] + H+ [extracellular_0] ⇌ L-Arginine [cytosol_0] + H+ [cytosol_0]
   Genes: fig|287.6615.peg.5848

33. hexanesulfonate transport via ABC system
   H2O [cytosol_0] + ATP [cytosol_0] + hexanesulfonate [extracellular_0] → ADP [cytosol_0] + Phosphate [cytosol_0] + H+ [cytosol_0] + hexanesulfonate [cytosol_0]
   Genes: (fig|287.6615.peg.205 or fig|287.6615.peg.2486 or fig|287.6615.peg.2487 or fig|287.6615.peg.2483) and (fig|287.6615.peg.1572 or fig|287.6615.peg.204) and unknown gene

34. transport of malonate [extraorganism-cytosol](secondary symport)
   Malonate [extracellular_0] + Na+ [extracellular_0] ⇌ Malonate [cytosol_0] + Na+ [cytosol_0]
   Genes: fig|287.6615.peg.238 and unknown gene

35. NMN permease
   Nicotinamide ribonucleotide [extracellular_0] ⇌ Nicotinamide ribonucleotide [cytosol_0]
   Genes: fig|287.6615.peg.3433

36. Proline specific permease
   H+ [extracellular_0] + GABA [extracellular_0] ⇌ H+ [cytosol_0] + GABA [cytosol_0]
   Genes: fig|287.6615.peg.145

37. nonpolar amino acid transporting ATPase, EC 3.6.3.22
   H2O [cytosol_0] + ATP [cytosol_0] + L-Methionine [extracellular_0] → ADP [cytosol_0] + Phosphate [cytosol_0] + L-Methionine [cytosol_0] + H+ [cytosol_0]
   Genes: (fig|287.6615.peg.6435 or fig|287.6615.peg.2898 or fig|287.6615.peg.1072) and (fig|287.6615.peg.6434 or fig|287.6615.peg.2896) and unknown gene

38. cytochrome oxidase bo3 (ubiquinol-8: 2.5 protons)
   0.5 O2 [cytosol_0] + 2.5 H+ [cytosol_0] + Ubiquinol-8 [cytosol_0] → H2O [cytosol_0] + 2.5 H+ [extracellular_0] + Ubiquinone-8 [cytosol_0]
   Genes: fig|287.6615.peg.3973 or fig|287.6615.peg.3971 or fig|287.6615.peg.3970 or fig|287.6615.peg.3972 or (fig|287.6615.peg.1074 and fig|287.6615.peg.1075) or (fig|287.6615.peg.3841 and unknown genes and fig|287.6615.peg.5125)

39. zinc transport via ABC system, EC 3.A.1.15.-, 7.2.2.s
   H2O [cytosol_0] + ATP [cytosol_0] + Zn2+ [extracellular_0] → ADP [cytosol_0] + Phosphate [cytosol_0] + Zn2+ [cytosol_0] + H+ [cytosol_0]
   Genes: fig|287.6615.peg.6430 and unknown genes

40. Hexadecanoate transport via proton symport
   H+ [extracellular_0] + Palmitate [extracellular_0] ⇌ H+ [cytosol_0] + Palmitate [cytosol_0]
   Genes: fig|287.6615.peg.4151 or fig|287.6615.peg.5404 or fig|287.6615.peg.3652

41. ATP phosphohydrolase polar amino acid importing, EC 3.6.3.21
   H2O [cytosol_0] + ATP [cytosol_0] + L-Histidine [extracellular_0] → ADP [cytosol_0] + Phosphate [cytosol_0] + H+ [cytosol_0] + L-Histidine [cytosol_0]
   Genes: fig|287.6615.peg.2128 or fig|287.6615.peg.2126 or fig|287.6615.peg.2127

42. ethanesulfonate transport via ABC system
   H2O [cytosol_0] + ATP [cytosol_0] + ethanesulfonate [extracellular_0] → ADP [cytosol_0] + Phosphate [cytosol_0] + H+ [cytosol_0] + ethanesulfonate [cytosol_0]
   Genes: unknown gene and (fig|287.6615.peg.204 or fig|287.6615.peg.1572) and (fig|287.6615.peg.2487 or fig|287.6615.peg.205 or fig|287.6615.peg.2486 or fig|287.6615.peg.2483)

43. ATP phosphohydrolase taurine importing, EC 3.6.3.36, 3.A.1.17.-
   H2O [cytosol_0] + ATP [cytosol_0] + Taurine [extracellular_0] → ADP [cytosol_0] + Phosphate [cytosol_0] + H+ [cytosol_0] + Taurine [cytosol_0]
   Genes: (fig|287.6615.peg.1572 or fig|287.6615.peg.204) and (fig|287.6615.peg.2487 or fig|287.6615.peg.205 or fig|287.6615.peg.2486 or fig|287.6615.peg.2483) and unknown gene

44. D serine transport via proton symport, EC 2.A.3.1.-
   H+ [extracellular_0] + D-Serine [extracellular_0] ⇌ H+ [cytosol_0] + D-Serine [cytosol_0]
   Genes: fig|287.6615.peg.243

45. spermidine transport via ABC system, EC 3.6.3.31
   H2O [cytosol_0] + ATP [cytosol_0] + Spermidine [extracellular_0] → ADP [cytosol_0] + Phosphate [cytosol_0] + H+ [cytosol_0] + Spermidine [cytosol_0]
   Genes: fig|287.6615.peg.338 and unknown gene and fig|287.6615.peg.337 and unknown genes and fig|287.6615.peg.339 and unknown gene

46. SERt2, EC 2.A.42.-.-
   L-Serine [extracellular_0] + H+ [extracellular_0] ⇌ L-Serine [cytosol_0] + H+ [cytosol_0]
   Genes: fig|287.6615.peg.243

47. D methionine transport via ABC system, EC 7.4.2.j
   H2O [cytosol_0] + ATP [cytosol_0] + D-Methionine [extracellular_0] → ADP [cytosol_0] + Phosphate [cytosol_0] + H+ [cytosol_0] + D-Methionine [cytosol_0]
   Genes: unknown gene and (fig|287.6615.peg.6434 or fig|287.6615.peg.2896) and (fig|287.6615.peg.1072 or fig|287.6615.peg.2898 or fig|287.6615.peg.6435)

48. formate dehydrogenase (quinone-8: 2 protons), EC 1.2.2.1
   Formate [cytosol_0] + 3 H+ [cytosol_0] + Ubiquinone-8 [cytosol_0] → CO2 [cytosol_0] + 2 H+ [extracellular_0] + Ubiquinol-8 [cytosol_0]
   Genes: unknown genes and fig|287.6615.peg.5671 and unknown gene and fig|287.6615.peg.5669 and fig|287.6615.peg.5670 and unknown gene

49. L-alanine transport in via proton symport
   L-Alanine [extracellular_0] + H+ [extracellular_0] ⇌ L-Alanine [cytosol_0] + H+ [cytosol_0]
   Genes: fig|287.6615.peg.3004

50. putrescine transport via ABC system, EC 3.6.3.31
   H2O [cytosol_0] + ATP [cytosol_0] + Putrescine [extracellular_0] → ADP [cytosol_0] + Phosphate [cytosol_0] + H+ [cytosol_0] + Putrescine [cytosol_0]
   Genes: unknown gene and fig|287.6615.peg.338 and unknown gene and fig|287.6615.peg.339 and unknown genes and fig|287.6615.peg.337

51. Xanthine ion-coupled transport, EC 2.A.40.-.-
   H+ [extracellular_0] + XAN [extracellular_0] ⇌ H+ [cytosol_0] + XAN [cytosol_0]
   Genes: fig|287.6615.peg.184

52. NADH dehydrogenase (ubiquinone-8 & 3.5 protons), EC 1.6.5.3
   NADH [cytosol_0] + 4.5 H+ [cytosol_0] + Ubiquinone-8 [cytosol_0] ⇌ NAD [cytosol_0] + 3.5 H+ [extracellular_0] + Ubiquinol-8 [cytosol_0]
   Genes: (fig|287.6615.peg.2440 or fig|287.6615.peg.2441) and fig|287.6615.peg.2444 and fig|287.6615.peg.2439 and fig|287.6615.peg.2433 and fig|287.6615.peg.2432 and fig|287.6615.peg.2443 and fig|287.6615.peg.2442 and fig|287.6615.peg.2438 and fig|287.6615.peg.2443 and fig|287.6615.peg.2435 and (fig|287.6615.peg.2445 or fig|287.6615.peg.3518) and fig|287.6615.peg.2431 and (fig|287.6615.peg.2436 or fig|287.6615.peg.2437) and fig|287.6615.peg.2434

53. allantoin transport in via proton symport
   H+ [extracellular_0] + Allantoin [extracellular_0] ⇌ H+ [cytosol_0] + Allantoin [cytosol_0]
   Genes: fig|287.6615.peg.492

54. D alanine transport via proton symport, EC 2.A.3.1.-
   H+ [extracellular_0] + D-Alanine [extracellular_0] ⇌ H+ [cytosol_0] + D-Alanine [cytosol_0]
   Genes: fig|287.6615.peg.243 or fig|287.6615.peg.3004 or (unknown gene and fig|287.6615.peg.243)

55. cytosine transport in via proton symport
   H+ [extracellular_0] + Cytosine [extracellular_0] ⇌ H+ [cytosol_0] + Cytosine [cytosol_0]
   Genes: (unknown gene and fig|287.6615.peg.486) or fig|287.6615.peg.492

56. K importing ATPase, EC 3.6.3.10, 3.6.3.12, 7.2.2.d
   H2O [cytosol_0] + ATP [cytosol_0] + K+ [extracellular_0] → ADP [cytosol_0] + Phosphate [cytosol_0] + H+ [cytosol_0] + K+ [cytosol_0]
   Genes: fig|287.6615.peg.3787 or (fig|287.6615.peg.3788 or fig|287.6615.peg.3789) or fig|287.6615.peg.3786

57. Thiamine transporter
   H+ [extracellular_0] + Thiamin [extracellular_0] ⇌ H+ [cytosol_0] + Thiamin [cytosol_0]
   Genes: fig|287.6615.peg.492

58. L-lactate reversible transport via proton symport
   H+ [extracellular_0] + L-Lactate [extracellular_0] ⇌ H+ [cytosol_0] + L-Lactate [cytosol_0]
   Genes: fig|287.6615.peg.5625

59. Isethionate transport via ABC system
   H2O [cytosol_0] + ATP [cytosol_0] + Isethionate [extracellular_0] → ADP [cytosol_0] + Phosphate [cytosol_0] + H+ [cytosol_0] + Isethionate [cytosol_0]
   Genes: unknown gene and (fig|287.6615.peg.2483 or fig|287.6615.peg.205 or fig|287.6615.peg.2486 or fig|287.6615.peg.2487) and (fig|287.6615.peg.204 or fig|287.6615.peg.1572)

60. butanesulfonate transport via ABC system
   H2O [cytosol_0] + ATP [cytosol_0] + butanesulfonate [extracellular_0] → ADP [cytosol_0] + Phosphate [cytosol_0] + H+ [cytosol_0] + butanesulfonate [cytosol_0]
   Genes: (fig|287.6615.peg.205 or fig|287.6615.peg.2486 or fig|287.6615.peg.2487 or fig|287.6615.peg.2483) and (fig|287.6615.peg.204 or fig|287.6615.peg.1572) and unknown gene

61. Inorganic phosphate transporter, EC 2.A.20.-.-
   Phosphate [cytosol_0] + H+ [cytosol_0] → Phosphate [extracellular_0] + H+ [extracellular_0]
   Genes: fig|287.6615.peg.6117 or (fig|287.6615.peg.498 or fig|287.6615.peg.4925)

62. L-tryptophan transport in via proton symport, EC 2.A.3.1.-
   L-Tryptophan [extracellular_0] + H+ [extracellular_0] ⇌ L-Tryptophan [cytosol_0] + H+ [cytosol_0]
   Genes: fig|287.6615.peg.6358 or (fig|287.6615.peg.4604 or fig|287.6615.peg.2046)

63. sulfate transporting ATPase, EC 3.6.3.25
   H2O [cytosol_0] + ATP [cytosol_0] + Sulfate [extracellular_0] → ADP [cytosol_0] + Phosphate [cytosol_0] + Sulfate [cytosol_0] + H+ [cytosol_0]
   Genes: fig|287.6615.peg.314 and fig|287.6615.peg.317 and fig|287.6615.peg.315 and fig|287.6615.peg.316

64. sulfate transport in via proton symport, EC 2.A.53.-.-
   Sulfate [extracellular_0] + H+ [extracellular_0] ⇌ Sulfate [cytosol_0] + H+ [cytosol_0]
   Genes: fig|287.6615.peg.2666 or fig|287.6615.peg.36

65. ATP phosphohydrolase ferric ion transporting, EC 3.6.3.30, 7.2.2.e
   H2O [cytosol_0] + ATP [cytosol_0] + fe3 [extracellular_0] → ADP [cytosol_0] + Phosphate [cytosol_0] + H+ [cytosol_0] + fe3 [cytosol_0]
   Genes: unknown gene

66. Proton sodium antiport
   H+ [cytosol_0] + Na+ [extracellular_0] ⇌ H+ [extracellular_0] + Na+ [cytosol_0]
   Genes: fig|287.6615.peg.1285 or fig|287.6615.peg.1369 or (unknown gene and fig|287.6615.peg.1369)

67. Nitrate reductase (Menaquinol-8)
   2 H+ [cytosol_0] + Nitrate [cytosol_0] + Menaquinol 8 [cytosol_0] ⇌ H2O [cytosol_0] + 2 H+ [extracellular_0] + Nitrite [cytosol_0] + Menaquinone 8 [cytosol_0]
   Genes: fig|287.6615.peg.3634 or (fig|287.6615.peg.1134 and fig|287.6615.peg.1135 and fig|287.6615.peg.1136 and fig|287.6615.peg.1137)

68. Tetradecanoate transport via proton symport
   H+ [extracellular_0] + Myristic acid [extracellular_0] ⇌ H+ [cytosol_0] + Myristic acid [cytosol_0]
   Genes: fig|287.6615.peg.5404 or fig|287.6615.peg.4151 or fig|287.6615.peg.3652

69. manganese transport in via proton symport, EC 2.A.55.-.-
   Mn2+ [extracellular_0] + H+ [extracellular_0] → Mn2+ [cytosol_0] + H+ [cytosol_0]
   Genes: fig|287.6615.peg.4662 or fig|287.6615.peg.5025

70. cobalt transport in/out via permease (no H+)
   Co2+ [cytosol_0] ⇌ Co2+ [extracellular_0]
   Genes: fig|287.6615.peg.3642 or fig|287.6615.peg.3528 or fig|287.6615.peg.6183

71. Nitrate reductase (Ubiquinol-8), EC 1.7.99.4
   2 H+ [cytosol_0] + Nitrate [cytosol_0] + Ubiquinol-8 [cytosol_0] → H2O [cytosol_0] + 2 H+ [extracellular_0] + Nitrite [cytosol_0] + Ubiquinone-8 [cytosol_0]
   Genes: (fig|287.6615.peg.1135 and fig|287.6615.peg.1134 and fig|287.6615.peg.1137 and fig|287.6615.peg.1136) or unknown genes and fig|287.6615.peg.4272 and fig|287.6615.peg.4271)

72. L-methionine S-oxide transport via ABC system
   H2O [cytosol_0] + ATP [cytosol_0] + L-Methionine S-oxide [extracellular_0] → ADP [cytosol_0] + Phosphate [cytosol_0] + H+ [cytosol_0] + L-Methionine S-oxide [cytosol_0]
   Genes: (fig|287.6615.peg.6434 or fig|287.6615.peg.2896) and unknown gene and (fig|287.6615.peg.1072 or fig|287.6615.peg.6435 or fig|287.6615.peg.2898)

73. Mercury (Hg+2) ABC transporter
   H2O [cytosol_0] + ATP [cytosol_0] + Hg2+ [cytosol_0] → ADP [cytosol_0] + Phosphate [cytosol_0] + H+ [cytosol_0] + Hg2+ [extracellular_0]
   Genes: fig|287.6615.peg.2541 or fig|287.6615.peg.2560 or fig|287.6615.peg.1337 or fig|287.6615.peg.1085 or fig|287.6615.peg.4752 or fig|287.6615.peg.2561 or fig|287.6615.peg.2627 or fig|287.6615.peg.2533

74. ethanolamine transport in/out via proton symport, EC 2.A.3.5.-
   H+ [extracellular_0] + Aminoethanol [extracellular_0] ⇌ H+ [cytosol_0] + Aminoethanol [cytosol_0]
   Genes: fig|287.6615.peg.979

75. cysteate transport via ABC system
   H2O [cytosol_0] + ATP [cytosol_0] + L-Cysteate [extracellular_0] → ADP [cytosol_0] + Phosphate [cytosol_0] + H+ [cytosol_0] + L-Cysteate [cytosol_0]
   Genes: unknown gene and (fig|287.6615.peg.2483 or fig|287.6615.peg.2487 or fig|287.6615.peg.205 or fig|287.6615.peg.2486) and (fig|287.6615.peg.204 or fig|287.6615.peg.1572)

76. phosphate transport inout via three Na symporter, EC 2.A.58.-.-
   Phosphate [extracellular_0] + 3 Na+ [extracellular_0] ⇌ Phosphate [cytosol_0] + 3 Na+ [cytosol_0]
   Genes: fig|287.6615.peg.6402 or fig|287.6615.peg.5682

77. MOPS transport via ABC system
   H2O [cytosol_0] + ATP [cytosol_0] + MOPS [extracellular_0] → ADP [cytosol_0] + Phosphate [cytosol_0] + H+ [cytosol_0] + MOPS [cytosol_0]
   Genes: (fig|287.6615.peg.2487 or fig|287.6615.peg.2486 or fig|287.6615.peg.205 or fig|287.6615.peg.2483) and (fig|287.6615.peg.204 or fig|287.6615.peg.1572) and unknown gene

78. cytochrome oxidase bd (menaquinol-8: 2 protons)
   0.5 O2 [cytosol_0] + 2 H+ [cytosol_0] + Menaquinol 8 [cytosol_0] → H2O [cytosol_0] + 2 H+ [extracellular_0] + Menaquinone 8 [cytosol_0]
   Genes: fig|287.6615.peg.3973 or fig|287.6615.peg.1074 or fig|287.6615.peg.5125 or fig|287.6615.peg.3971 or fig|287.6615.peg.1075 or fig|287.6615.peg.3841 or fig|287.6615.peg.3970 or fig|287.6615.peg.3972

79. Hypoxanthine ion-coupled transport
   H+ [extracellular_0] + HYXN [extracellular_0] ⇌ H+ [cytosol_0] + HYXN [cytosol_0]
   Genes: fig|287.6615.peg.4001 or fig|287.6615.peg.5573

80. sulfoacetate transport via ABC system
   H2O [cytosol_0] + ATP [cytosol_0] + Sulfoacetate [extracellular_0] → ADP [cytosol_0] + Phosphate [cytosol_0] + H+ [cytosol_0] + Sulfoacetate [cytosol_0]
   Genes: (fig|287.6615.peg.2483 or fig|287.6615.peg.2487 or fig|287.6615.peg.2486 or fig|287.6615.peg.205) and (fig|287.6615.peg.204 or fig|287.6615.peg.1572) and unknown gene

81. cytochrome-c oxidase (H+/e- = 2), EC 1.9.3.1
   0.5 O2 [cytosol_0] + 6 H+ [cytosol_0] + 2 Cytochrome c2+ [cytosol_0] ⇌ H2O [cytosol_0] + 4 H+ [extracellular_0] + 2 Cytochrome c3+ [cytosol_0]
   Genes: unknown gene and fig|287.6615.peg.122 and fig|287.6615.peg.124 and fig|287.6615.peg.121

82. thiosulfate transport via ABC system, EC 3.6.3.25, 7.3.2.d
   H2O [cytosol_0] + ATP [cytosol_0] + H2S2O3 [extracellular_0] → ADP [cytosol_0] + Phosphate [cytosol_0] + H+ [cytosol_0] + H2S2O3 [cytosol_0]
   Genes: fig|287.6615.peg.317 or fig|287.6615.peg.314

83. TYRt6, EC 2.A.3.1.-
   H+ [extracellular_0] + L-Tyrosine [extracellular_0] ⇌ H+ [cytosol_0] + L-Tyrosine [cytosol_0]
   Genes: fig|287.6615.peg.2046 or fig|287.6615.peg.4604

84. O2 transport via diffusion
   O2 [extracellular_0] ⇌ O2 [cytosol_0]
   Genes: unknown gene

85. choline transport via proton symport
   H+ [extracellular_0] + Choline [extracellular_0] ⇌ H+ [cytosol_0] + Choline [cytosol_0]
   Genes: fig|287.6615.peg.1070 or fig|287.6615.peg.6296

86. methanesulfonate transport via ABC system
   H2O [cytosol_0] + ATP [cytosol_0] + methanesulfonate [extracellular_0] → ADP [cytosol_0] + Phosphate [cytosol_0] + H+ [cytosol_0] + methanesulfonate [cytosol_0]
   Genes: (fig|287.6615.peg.2487 or fig|287.6615.peg.205 or fig|287.6615.peg.2486 or fig|287.6615.peg.2483) and (fig|287.6615.peg.204 or fig|287.6615.peg.1572) and unknown gene

87. Uracil permease, EC 2.A.40.-.-
   H+ [extracellular_0] + Uracil [extracellular_0] ⇌ H+ [cytosol_0] + Uracil [cytosol_0]
   Genes: fig|287.6615.peg.492 or fig|287.6615.peg.5471

88. Octadecanoate transport via proton symport
   H+ [extracellular_0] + ocdca [extracellular_0] ⇌ H+ [cytosol_0] + ocdca [cytosol_0]
   Genes: fig|287.6615.peg.3652 or fig|287.6615.peg.4151 or fig|287.6615.peg.5404

89. Potassium uptake, EC 1.A.1.-.-
   K+ [extracellular_0] ⇌ K+ [cytosol_0]
   Genes: fig|287.6615.peg.6019 or fig|287.6615.peg.4118

90. PHEt6, EC 2.A.3.1.-
   L-Phenylalanine [extracellular_0] + H+ [extracellular_0] ⇌ L-Phenylalanine [cytosol_0] + H+ [cytosol_0]
   Genes: (fig|287.6615.peg.2046 or fig|287.6615.peg.4604) and unknown gene

91. Maltose permease MAL31, EC 2.A.56.-.-
   H+ [extracellular_0] + L-Malate [extracellular_0] ⇌ H+ [cytosol_0] + L-Malate [cytosol_0]
   Genes: fig|287.6615.peg.135

92. CO2 transporter via diffusion
   CO2 [extracellular_0] ⇌ CO2 [cytosol_0]
   Genes: unknown gene

93. chlorideion transport out via diffusion
   Cl- [extracellular_0] → Cl- [cytosol_0]
   Genes: unknown gene

94. transport of 4-hydroxybenzyl alcohol [extraorganism-cytosol](passive)
   4-Hydroxy-benzylalcohol [cytosol_0] → 4-Hydroxy-benzylalcohol [extracellular_0]
   Genes: unknown gene

95. calcium transport in/out via proton antiporter, EC 2.A.19.-.-
   Ca2+ [extracellular_0] + H+ [cytosol_0] → H+ [extracellular_0] + Ca2+ [cytosol_0]
   Genes: unknown gene

96. NaProline L symporter
   L-Proline [extracellular_0] + Na+ [extracellular_0] ⇌ L-Proline [cytosol_0] + Na+ [cytosol_0]
   Genes: fig|287.6615.peg.4690

97. EX_pro_L_e
   L-Proline [cytosol_0] ⇌ L-Proline [extracellular_0]
   Genes: fig|287.6615.peg.6291

98. L-proline transport in via proton symport
   H+ [extracellular_0] + L-Proline [extracellular_0] ⇌ H+ [cytosol_0] + L-Proline [cytosol_0]
   Genes: fig|287.6615.peg.6291

99. Lysine/Cadaverine antiporter
   L-Lysine [extracellular_0] + H+ [extracellular_0] + Cadaverine [cytosol_0] ⇌ L-Lysine [cytosol_0] + H+ [cytosol_0] + Cadaverine [extracellular_0]
   Genes: fig|287.6615.peg.3590

100. L-lysine reversible transport via proton symport
   L-Lysine [extracellular_0] + H+ [extracellular_0] ⇌ L-Lysine [cytosol_0] + H+ [cytosol_0]
   Genes: fig|287.6615.peg.5448

101. L lysine transport out via proton antiport reversible
   L-Lysine [cytosol_0] + H+ [extracellular_0] ⇌ L-Lysine [extracellular_0] + H+ [cytosol_0]
   Genes: fig|287.6615.peg.2365 or fig|287.6615.peg.2136 or fig|287.6615.peg.1364 or fig|287.6615.peg.855

102. Copper transport via ABC system
   H2O [cytosol_0] + ATP [cytosol_0] + Cu2+ [extracellular_0] → ADP [cytosol_0] + Phosphate [cytosol_0] + Cu2+ [cytosol_0] + H+ [cytosol_0]
   Genes: fig|287.6615.peg.2560 or fig|287.6615.peg.3879 or fig|287.6615.peg.2541 or fig|287.6615.peg.4752 or fig|287.6615.peg.2627 or fig|287.6615.peg.2561 or fig|287.6615.peg.2533 or fig|287.6615.peg.1085 or fig|287.6615.peg.1337

103. Copper transporting ATPase, EC 3.6.3.-, 3.6.3.4, 3.A.3.-.-
   H2O [cytosol_0] + ATP [cytosol_0] + Cu2+ [cytosol_0] → ADP [cytosol_0] + Phosphate [cytosol_0] + Cu2+ [extracellular_0] + H+ [cytosol_0]
   Genes: fig|287.6615.peg.2541 or fig|287.6615.peg.3879 or fig|287.6615.peg.2560 or fig|287.6615.peg.1085 or fig|287.6615.peg.1337 or fig|287.6615.peg.2561 or fig|287.6615.peg.2533 or fig|287.6615.peg.2627 or fig|287.6615.peg.4752

104. Mg2 importing ATPase, EC 3.6.3.2, 7.2.2.m
   H2O [cytosol_0] + ATP [cytosol_0] + Mg [extracellular_0] → ADP [cytosol_0] + Phosphate [cytosol_0] + H+ [cytosol_0] + Mg [cytosol_0]
   Genes: unknown gene

105. magnesium transport in/out via permease (no H+), EC 1.A.35.-.-
   Mg [cytosol_0] ⇌ Mg [extracellular_0]
   Genes: fig|287.6615.peg.6183 or fig|287.6615.peg.3528 or fig|287.6615.peg.3642

Subsystem: Transport